Degradation of aromatic compounds - Streptomyces harbinensis
KEGG pathway shar01220
Organism: Streptomyces harbinensis (Prokaryotes > Bacteria > Actinomycetota > Streptomyces)
Derived from the reference map by orthology, which does not show that the pathway is active here.
Only part of this genome's gene assignments is listed here.
Class: Pathway map

Reactions:
* 2-Hydroxymuconate <=> gamma-Oxalocrotonate (R03966, EC 5.3.2.6). Catalysed by 4-oxalocrotonate tautomerase: HUT13_03305.
* 2-Hydroxy-5-methyl-cis,cis-muconate <=> 2-Oxo-5-methyl-cis-muconate (R05389, EC 5.3.2.6). Catalysed by 4-oxalocrotonate tautomerase: HUT13_03305.
* trans-Cinnamate => cis-3-(3-Carboxyethenyl)-3,5-cyclohexadiene-1,2-diol. trans-Cinnamate + Oxygen + NADH + H+ <=> cis-3-(3-Carboxyethenyl)-3,5-cyclohexadiene-1,2-diol + NAD+ (R06783, EC 1.14.12.19). Catalysed by 3-phenylpropionate/trans-cinnamate dioxygenase ferredoxin reductase component: HUT13_05965, HUT13_07780.
* trans-3-Hydroxycinnamate => trans-2,3-Dihydroxycinnamate. trans-3-Hydroxycinnamate + Oxygen + NADH + H+ <=> trans-2,3-Dihydroxycinnamate + H2O + NAD+ (R06787, EC 1.14.13.127). Catalysed by 3-(3-hydroxy-phenyl)propionate hydroxylase: HUT13_22620.
* 4-Methylbenzyl alcohol => p-Tolualdehyde. 4-Methylbenzyl alcohol + NAD+ <=> p-Tolualdehyde + NADH + H+ (R05282, EC 1.1.1.90). Catalysed by aryl-alcohol dehydrogenase: HUT13_01730, HUT13_17430.
* 2-Methylbenzyl alcohol => 2-Methylbenzaldehyde. 2-Methylbenzyl alcohol + NAD+ <=> 2-Methylbenzaldehyde + NADH + H+ (R05348, EC 1.1.1.90). Catalysed by aryl-alcohol dehydrogenase: HUT13_01730, HUT13_17430.
* 3-Methylbenzyl alcohol => 3-Methylbenzaldehyde. 3-Methylbenzyl alcohol + NAD+ <=> 3-Methylbenzaldehyde + NADH + H+ (R05347, EC 1.1.1.90). Catalysed by aryl-alcohol dehydrogenase: HUT13_01730, HUT13_17430.
* 2-Oxo-2,3-dihydrofuran-5-acetate => 3-Oxoadipate. 2-Oxo-2,3-dihydrofuran-5-acetate + H2O <=> 3-Oxoadipate (R02991, EC 3.1.1.24). Catalysed by 3-oxoadipate enol-lactonase: HUT13_23105.
* Benzyl alcohol => Benzaldehyde. Benzyl alcohol + NAD+ <=> Benzaldehyde + NADH + H+ (R01763, EC 1.1.1.90). Catalysed by aryl-alcohol dehydrogenase: HUT13_01730, HUT13_17430.
* 2-Hydroxycyclohexane-1-carbonyl-CoA => 2-Oxocyclohexane-1-carbonyl-CoA. 2-Hydroxycyclohexane-1-carbonyl-CoA + NAD+ <=> 2-Oxocyclohexane-1-carbonyl-CoA + NADH + H+ (R05582, EC 1.1.1.-). Catalysed by 2-hydroxycyclohexanecarboxyl-CoA dehydrogenase: HUT13_03655.
* 4-Hydroxybenzoate => 3,4-Dihydroxybenzoate. 4-Hydroxybenzoate + Oxygen + NADPH + H+ <=> 3,4-Dihydroxybenzoate + NADP+ + H2O (R01298, EC 1.14.13.2). Catalysed by p-hydroxybenzoate 3-monooxygenase: HUT13_07625.
* Phenol => 4-Hydroxybenzoate. 4-Hydroxybenzoate <=> Phenol + CO2 (R01238, EC 4.1.1.61). Catalysed by flavin prenyltransferase: HUT13_10010.
* Adipate semialdehyde => Adipate. Adipate semialdehyde + NADP+ + H2O <=> Adipate + NADPH + H+ (R05099, EC 1.2.1.4). Catalysed by NADP-dependent aldehyde dehydrogenase: HUT13_04790.
* 2,4-Dichlorophenol => 3,5-Dichlorocatechol. 2,4-Dichlorophenol + Oxygen + NADPH + H+ <=> 3,5-Dichlorocatechol + NADP+ + H2O (R03997, EC 1.14.13.20). Catalysed by 2,4-dichlorophenol 6-monooxygenase: HUT13_00410.
* 4-Chlorophenol => 4-Chlorocatechol. 4-Chlorophenol + Oxygen + NADPH + H+ <=> 4-Chlorocatechol + NADP+ + H2O (R05441, EC 1.14.13.20). Catalysed by 2,4-dichlorophenol 6-monooxygenase: HUT13_00410.
* 3-(3-Hydroxyphenyl)propanoic acid => 3-(2,3-Dihydroxyphenyl)propanoate. 3-(3-Hydroxyphenyl)propanoic acid + Oxygen + NADH + H+ <=> 3-(2,3-Dihydroxyphenyl)propanoate + H2O + NAD+ (R06786, EC 1.14.13.127). Catalysed by 3-(3-hydroxy-phenyl)propionate hydroxylase: HUT13_22620.
* Phenylpropanoate => cis-3-(Carboxy-ethyl)-3,5-cyclo-hexadiene-1,2-diol. Phenylpropanoate + Oxygen + NADH + H+ <=> cis-3-(Carboxy-ethyl)-3,5-cyclo-hexadiene-1,2-diol + NAD+ (R06782, EC 1.14.12.19). Catalysed by 3-phenylpropionate/trans-cinnamate dioxygenase ferredoxin reductase component: HUT13_05965, HUT13_07780.
* 1-Hydroxymethylnaphthalene => 1-Naphthaldehyde. 1-Hydroxymethylnaphthalene + NAD+ <=> 1-Naphthaldehyde + NADH + H+ (R06917, EC 1.1.1.1). Catalysed by alcohol dehydrogenase, propanol-preferring: HUT13_05215, HUT13_21595.
* (2-Naphthyl)methanol => 2-Naphthaldehyde. (2-Naphthyl)methanol + NAD+ <=> 2-Naphthaldehyde + NADH + H+ (R06927, EC 1.1.1.1). Catalysed by alcohol dehydrogenase, propanol-preferring: HUT13_05215, HUT13_21595.
